Reactions with no subsystem in Saccharomyces cerevisiae S288C (part 113 of 132)
Subsystem of modelSCE_Insulin (edkerk/pcSecYeastSpecies), a genome-scale metabolic model of Saccharomyces cerevisiae S288C. It holds 21258 reactions and 874 genes.

19083. r_YPL104W_peptide_translation
   2638 H2O + 1319 ATP + 1319 GTP + 35 Ala-tRNA(Ala) + 34 Arg-tRNA(Arg) + 37 Asn-tRNA(Asn) + 39 Asp-tRNA(Asp) + 8 Cys-tRNA(Cys) + 23 Gln-tRNA(Gln) + 46 Glu-tRNA(Glu) + 32 Gly-tRNA(Gly) + 12 His-tRNA(His) + 43 Ile-tRNA(Ile) + 62 Leu-tRNA(Leu) + 61 Lys-tRNA(Lys) + 16 Met-tRNA(Met) + 39 Phe-tRNA(Phe) + 34 Pro-tRNA(Pro) + 45 Ser-tRNA(Ser) + 30 Thr-tRNA(Thr) + 5 Trp-tRNA(Trp) + 22 Tyr-tRNA(Tyr) + 36 Val-tRNA(Val) → 2638 H+ + 2638 phosphate + 1319 ADP + 1319 GDP + 35 tRNA(Ala) + 34 tRNA(Arg) + 37 tRNA(Asn) + 39 tRNA(Asp) + 8 tRNA(Cys) + 23 tRNA(Gln) + 46 tRNA(Glu) + 32 tRNA(Gly) + 12 tRNA(His) + 43 tRNA(Ile) + 62 tRNA(Leu) + 61 tRNA(Lys) + 16 tRNA(Met) + 39 tRNA(Phe) + 34 tRNA(Pro) + 45 tRNA(Ser) + 30 tRNA(Thr) + 5 tRNA(Trp) + 22 tRNA(Tyr) + 36 tRNA(Val) + YPL104W_peptide  (cytoplasm)

19084. r_YPL110C_peptide_translation
   4898 H2O + 2449 ATP + 2449 GTP + 74 Ala-tRNA(Ala) + 55 Arg-tRNA(Arg) + 88 Asn-tRNA(Asn) + 73 Asp-tRNA(Asp) + 14 Cys-tRNA(Cys) + 35 Gln-tRNA(Gln) + 82 Glu-tRNA(Glu) + 58 Gly-tRNA(Gly) + 37 His-tRNA(His) + 88 Ile-tRNA(Ile) + 136 Leu-tRNA(Leu) + 87 Lys-tRNA(Lys) + 24 Met-tRNA(Met) + 47 Phe-tRNA(Phe) + 44 Pro-tRNA(Pro) + 102 Ser-tRNA(Ser) + 64 Thr-tRNA(Thr) + 13 Trp-tRNA(Trp) + 33 Tyr-tRNA(Tyr) + 70 Val-tRNA(Val) → 4898 H+ + 4898 phosphate + 2449 ADP + 2449 GDP + 74 tRNA(Ala) + 55 tRNA(Arg) + 88 tRNA(Asn) + 73 tRNA(Asp) + 14 tRNA(Cys) + 35 tRNA(Gln) + 82 tRNA(Glu) + 58 tRNA(Gly) + 37 tRNA(His) + 88 tRNA(Ile) + 136 tRNA(Leu) + 87 tRNA(Lys) + 24 tRNA(Met) + 47 tRNA(Phe) + 44 tRNA(Pro) + 102 tRNA(Ser) + 64 tRNA(Thr) + 13 tRNA(Trp) + 33 tRNA(Tyr) + 70 tRNA(Val) + YPL110C_peptide  (cytoplasm)

19085. r_YPL111W_peptide_translation
   1338 H2O + 669 ATP + 669 GTP + 26 Ala-tRNA(Ala) + 8 Arg-tRNA(Arg) + 13 Asn-tRNA(Asn) + 21 Asp-tRNA(Asp) + 6 Cys-tRNA(Cys) + 4 Gln-tRNA(Gln) + 20 Glu-tRNA(Glu) + 35 Gly-tRNA(Gly) + 10 His-tRNA(His) + 21 Ile-tRNA(Ile) + 35 Leu-tRNA(Leu) + 22 Lys-tRNA(Lys) + 11 Met-tRNA(Met) + 6 Phe-tRNA(Phe) + 18 Pro-tRNA(Pro) + 22 Ser-tRNA(Ser) + 16 Thr-tRNA(Thr) + 3 Trp-tRNA(Trp) + 11 Tyr-tRNA(Tyr) + 26 Val-tRNA(Val) → 1338 H+ + 1338 phosphate + 669 ADP + 669 GDP + 26 tRNA(Ala) + 8 tRNA(Arg) + 13 tRNA(Asn) + 21 tRNA(Asp) + 6 tRNA(Cys) + 4 tRNA(Gln) + 20 tRNA(Glu) + 35 tRNA(Gly) + 10 tRNA(His) + 21 tRNA(Ile) + 35 tRNA(Leu) + 22 tRNA(Lys) + 11 tRNA(Met) + 6 tRNA(Phe) + 18 tRNA(Pro) + 22 tRNA(Ser) + 16 tRNA(Thr) + 3 tRNA(Trp) + 11 tRNA(Tyr) + 26 tRNA(Val) + YPL111W_peptide  (cytoplasm)

19086. r_YPL117C_peptide_translation
   1158 H2O + 579 ATP + 579 GTP + 13 Ala-tRNA(Ala) + 10 Arg-tRNA(Arg) + 22 Asn-tRNA(Asn) + 21 Asp-tRNA(Asp) + 7 Cys-tRNA(Cys) + 10 Gln-tRNA(Gln) + 28 Glu-tRNA(Glu) + 13 Gly-tRNA(Gly) + 10 His-tRNA(His) + 20 Ile-tRNA(Ile) + 26 Leu-tRNA(Leu) + 19 Lys-tRNA(Lys) + 8 Met-tRNA(Met) + 14 Phe-tRNA(Phe) + 14 Pro-tRNA(Pro) + 14 Ser-tRNA(Ser) + 16 Thr-tRNA(Thr) + 7 Trp-tRNA(Trp) + 6 Tyr-tRNA(Tyr) + 11 Val-tRNA(Val) → 1158 H+ + 1158 phosphate + 579 ADP + 579 GDP + 13 tRNA(Ala) + 10 tRNA(Arg) + 22 tRNA(Asn) + 21 tRNA(Asp) + 7 tRNA(Cys) + 10 tRNA(Gln) + 28 tRNA(Glu) + 13 tRNA(Gly) + 10 tRNA(His) + 20 tRNA(Ile) + 26 tRNA(Leu) + 19 tRNA(Lys) + 8 tRNA(Met) + 14 tRNA(Phe) + 14 tRNA(Pro) + 14 tRNA(Ser) + 16 tRNA(Thr) + 7 tRNA(Trp) + 6 tRNA(Tyr) + 11 tRNA(Val) + YPL117C_peptide  (cytoplasm)

19087. r_YPL132W_peptide_translation
   1206 H2O + 603 ATP + 603 GTP + 32 Ala-tRNA(Ala) + 22 Arg-tRNA(Arg) + 10 Asn-tRNA(Asn) + 20 Asp-tRNA(Asp) + 5 Cys-tRNA(Cys) + 9 Gln-tRNA(Gln) + 17 Glu-tRNA(Glu) + 11 Gly-tRNA(Gly) + 4 His-tRNA(His) + 24 Ile-tRNA(Ile) + 22 Leu-tRNA(Leu) + 20 Lys-tRNA(Lys) + 6 Met-tRNA(Met) + 20 Phe-tRNA(Phe) + 16 Pro-tRNA(Pro) + 20 Ser-tRNA(Ser) + 14 Thr-tRNA(Thr) + 2 Trp-tRNA(Trp) + 11 Tyr-tRNA(Tyr) + 16 Val-tRNA(Val) → 1206 H+ + 1206 phosphate + 603 ADP + 603 GDP + 32 tRNA(Ala) + 22 tRNA(Arg) + 10 tRNA(Asn) + 20 tRNA(Asp) + 5 tRNA(Cys) + 9 tRNA(Gln) + 17 tRNA(Glu) + 11 tRNA(Gly) + 4 tRNA(His) + 24 tRNA(Ile) + 22 tRNA(Leu) + 20 tRNA(Lys) + 6 tRNA(Met) + 20 tRNA(Phe) + 16 tRNA(Pro) + 20 tRNA(Ser) + 14 tRNA(Thr) + 2 tRNA(Trp) + 11 tRNA(Tyr) + 16 tRNA(Val) + YPL132W_peptide  (cytoplasm)

19088. r_YPL134C_peptide_translation
   1246 H2O + 623 ATP + 623 GTP + 25 Ala-tRNA(Ala) + 13 Arg-tRNA(Arg) + 11 Asn-tRNA(Asn) + 9 Asp-tRNA(Asp) + 2 Cys-tRNA(Cys) + 10 Gln-tRNA(Gln) + 12 Glu-tRNA(Glu) + 26 Gly-tRNA(Gly) + 4 His-tRNA(His) + 19 Ile-tRNA(Ile) + 28 Leu-tRNA(Leu) + 27 Lys-tRNA(Lys) + 9 Met-tRNA(Met) + 19 Phe-tRNA(Phe) + 16 Pro-tRNA(Pro) + 16 Ser-tRNA(Ser) + 20 Thr-tRNA(Thr) + 3 Trp-tRNA(Trp) + 11 Tyr-tRNA(Tyr) + 31 Val-tRNA(Val) → 1246 H+ + 1246 phosphate + 623 ADP + 623 GDP + 25 tRNA(Ala) + 13 tRNA(Arg) + 11 tRNA(Asn) + 9 tRNA(Asp) + 2 tRNA(Cys) + 10 tRNA(Gln) + 12 tRNA(Glu) + 26 tRNA(Gly) + 4 tRNA(His) + 19 tRNA(Ile) + 28 tRNA(Leu) + 27 tRNA(Lys) + 9 tRNA(Met) + 19 tRNA(Phe) + 16 tRNA(Pro) + 16 tRNA(Ser) + 20 tRNA(Thr) + 3 tRNA(Trp) + 11 tRNA(Tyr) + 31 tRNA(Val) + YPL134C_peptide  (cytoplasm)

19089. r_YPL135W_peptide_translation
   666 H2O + 333 ATP + 333 GTP + 16 Ala-tRNA(Ala) + 8 Arg-tRNA(Arg) + 6 Asn-tRNA(Asn) + 8 Asp-tRNA(Asp) + 3 Cys-tRNA(Cys) + 2 Gln-tRNA(Gln) + 6 Glu-tRNA(Glu) + 10 Gly-tRNA(Gly) + 4 His-tRNA(His) + 11 Ile-tRNA(Ile) + 15 Leu-tRNA(Leu) + 15 Lys-tRNA(Lys) + 9 Met-tRNA(Met) + 3 Phe-tRNA(Phe) + 10 Pro-tRNA(Pro) + 12 Ser-tRNA(Ser) + 11 Thr-tRNA(Thr) + 4 Tyr-tRNA(Tyr) + 13 Val-tRNA(Val) → 666 H+ + 666 phosphate + 333 ADP + 333 GDP + 16 tRNA(Ala) + 8 tRNA(Arg) + 6 tRNA(Asn) + 8 tRNA(Asp) + 3 tRNA(Cys) + 2 tRNA(Gln) + 6 tRNA(Glu) + 10 tRNA(Gly) + 4 tRNA(His) + 11 tRNA(Ile) + 15 tRNA(Leu) + 15 tRNA(Lys) + 9 tRNA(Met) + 3 tRNA(Phe) + 10 tRNA(Pro) + 12 tRNA(Ser) + 11 tRNA(Thr) + 4 tRNA(Tyr) + 13 tRNA(Val) + YPL135W_peptide  (cytoplasm)

19090. r_YPL147W_peptide_translation
   3486 H2O + 1743 ATP + 1743 GTP + 43 Ala-tRNA(Ala) + 54 Arg-tRNA(Arg) + 54 Asn-tRNA(Asn) + 49 Asp-tRNA(Asp) + 6 Cys-tRNA(Cys) + 25 Gln-tRNA(Gln) + 39 Glu-tRNA(Glu) + 43 Gly-tRNA(Gly) + 14 His-tRNA(His) + 77 Ile-tRNA(Ile) + 107 Leu-tRNA(Leu) + 65 Lys-tRNA(Lys) + 20 Met-tRNA(Met) + 49 Phe-tRNA(Phe) + 29 Pro-tRNA(Pro) + 63 Ser-tRNA(Ser) + 41 Thr-tRNA(Thr) + 9 Trp-tRNA(Trp) + 34 Tyr-tRNA(Tyr) + 50 Val-tRNA(Val) → 3486 H+ + 3486 phosphate + 1743 ADP + 1743 GDP + 43 tRNA(Ala) + 54 tRNA(Arg) + 54 tRNA(Asn) + 49 tRNA(Asp) + 6 tRNA(Cys) + 25 tRNA(Gln) + 39 tRNA(Glu) + 43 tRNA(Gly) + 14 tRNA(His) + 77 tRNA(Ile) + 107 tRNA(Leu) + 65 tRNA(Lys) + 20 tRNA(Met) + 49 tRNA(Phe) + 29 tRNA(Pro) + 63 tRNA(Ser) + 41 tRNA(Thr) + 9 tRNA(Trp) + 34 tRNA(Tyr) + 50 tRNA(Val) + YPL147W_peptide  (cytoplasm)

19091. r_YPL148C_peptide_translation
   698 H2O + 349 ATP + 349 GTP + 9 Ala-tRNA(Ala) + 8 Arg-tRNA(Arg) + 6 Asn-tRNA(Asn) + 8 Asp-tRNA(Asp) + 6 Cys-tRNA(Cys) + 5 Gln-tRNA(Gln) + 11 Glu-tRNA(Glu) + 8 Gly-tRNA(Gly) + 7 His-tRNA(His) + 8 Ile-tRNA(Ile) + 20 Leu-tRNA(Leu) + 15 Lys-tRNA(Lys) + 5 Met-tRNA(Met) + 10 Phe-tRNA(Phe) + 8 Pro-tRNA(Pro) + 12 Ser-tRNA(Ser) + 8 Thr-tRNA(Thr) + Trp-tRNA(Trp) + 9 Tyr-tRNA(Tyr) + 10 Val-tRNA(Val) → 698 H+ + 698 phosphate + 349 ADP + 349 GDP + 9 tRNA(Ala) + 8 tRNA(Arg) + 6 tRNA(Asn) + 8 tRNA(Asp) + 6 tRNA(Cys) + 5 tRNA(Gln) + 11 tRNA(Glu) + 8 tRNA(Gly) + 7 tRNA(His) + 8 tRNA(Ile) + 20 tRNA(Leu) + 15 tRNA(Lys) + 5 tRNA(Met) + 10 tRNA(Phe) + 8 tRNA(Pro) + 12 tRNA(Ser) + 8 tRNA(Thr) + tRNA(Trp) + 9 tRNA(Tyr) + 10 tRNA(Val) + YPL148C_peptide  (cytoplasm)

19092. r_YPL160W_peptide_translation
   4366 H2O + 2183 ATP + 2183 GTP + 97 Ala-tRNA(Ala) + 41 Arg-tRNA(Arg) + 39 Asn-tRNA(Asn) + 64 Asp-tRNA(Asp) + 13 Cys-tRNA(Cys) + 37 Gln-tRNA(Gln) + 99 Glu-tRNA(Glu) + 60 Gly-tRNA(Gly) + 20 His-tRNA(His) + 74 Ile-tRNA(Ile) + 77 Leu-tRNA(Leu) + 100 Lys-tRNA(Lys) + 28 Met-tRNA(Met) + 59 Phe-tRNA(Phe) + 52 Pro-tRNA(Pro) + 56 Ser-tRNA(Ser) + 57 Thr-tRNA(Thr) + 13 Trp-tRNA(Trp) + 52 Tyr-tRNA(Tyr) + 53 Val-tRNA(Val) → 4366 H+ + 4366 phosphate + 2183 ADP + 2183 GDP + 97 tRNA(Ala) + 41 tRNA(Arg) + 39 tRNA(Asn) + 64 tRNA(Asp) + 13 tRNA(Cys) + 37 tRNA(Gln) + 99 tRNA(Glu) + 60 tRNA(Gly) + 20 tRNA(His) + 74 tRNA(Ile) + 77 tRNA(Leu) + 100 tRNA(Lys) + 28 tRNA(Met) + 59 tRNA(Phe) + 52 tRNA(Pro) + 56 tRNA(Ser) + 57 tRNA(Thr) + 13 tRNA(Trp) + 52 tRNA(Tyr) + 53 tRNA(Val) + YPL160W_peptide  (cytoplasm)

19093. r_YPL172C_peptide_translation
   1854 H2O + 927 ATP + 927 GTP + 38 Ala-tRNA(Ala) + 24 Arg-tRNA(Arg) + 29 Asn-tRNA(Asn) + 12 Asp-tRNA(Asp) + 7 Cys-tRNA(Cys) + 15 Gln-tRNA(Gln) + 11 Glu-tRNA(Glu) + 29 Gly-tRNA(Gly) + 12 His-tRNA(His) + 31 Ile-tRNA(Ile) + 46 Leu-tRNA(Leu) + 27 Lys-tRNA(Lys) + 16 Met-tRNA(Met) + 21 Phe-tRNA(Phe) + 24 Pro-tRNA(Pro) + 32 Ser-tRNA(Ser) + 32 Thr-tRNA(Thr) + 12 Trp-tRNA(Trp) + 21 Tyr-tRNA(Tyr) + 24 Val-tRNA(Val) → 1854 H+ + 1854 phosphate + 927 ADP + 927 GDP + 38 tRNA(Ala) + 24 tRNA(Arg) + 29 tRNA(Asn) + 12 tRNA(Asp) + 7 tRNA(Cys) + 15 tRNA(Gln) + 11 tRNA(Glu) + 29 tRNA(Gly) + 12 tRNA(His) + 31 tRNA(Ile) + 46 tRNA(Leu) + 27 tRNA(Lys) + 16 tRNA(Met) + 21 tRNA(Phe) + 24 tRNA(Pro) + 32 tRNA(Ser) + 32 tRNA(Thr) + 12 tRNA(Trp) + 21 tRNA(Tyr) + 24 tRNA(Val) + YPL172C_peptide  (cytoplasm)

19094. r_YPL175W_peptide_translation
   1814 H2O + 907 ATP + 907 GTP + 21 Ala-tRNA(Ala) + 21 Arg-tRNA(Arg) + 19 Asn-tRNA(Asn) + 26 Asp-tRNA(Asp) + 7 Cys-tRNA(Cys) + 13 Gln-tRNA(Gln) + 23 Glu-tRNA(Glu) + 23 Gly-tRNA(Gly) + 17 His-tRNA(His) + 39 Ile-tRNA(Ile) + 41 Leu-tRNA(Leu) + 26 Lys-tRNA(Lys) + 12 Met-tRNA(Met) + 23 Phe-tRNA(Phe) + 17 Pro-tRNA(Pro) + 32 Ser-tRNA(Ser) + 33 Thr-tRNA(Thr) + 6 Trp-tRNA(Trp) + 13 Tyr-tRNA(Tyr) + 41 Val-tRNA(Val) → 1814 H+ + 1814 phosphate + 907 ADP + 907 GDP + 21 tRNA(Ala) + 21 tRNA(Arg) + 19 tRNA(Asn) + 26 tRNA(Asp) + 7 tRNA(Cys) + 13 tRNA(Gln) + 23 tRNA(Glu) + 23 tRNA(Gly) + 17 tRNA(His) + 39 tRNA(Ile) + 41 tRNA(Leu) + 26 tRNA(Lys) + 12 tRNA(Met) + 23 tRNA(Phe) + 17 tRNA(Pro) + 32 tRNA(Ser) + 33 tRNA(Thr) + 6 tRNA(Trp) + 13 tRNA(Tyr) + 41 tRNA(Val) + YPL175W_peptide  (cytoplasm)

19095. r_YPL188W_peptide_translation
   1662 H2O + 831 ATP + 831 GTP + 14 Ala-tRNA(Ala) + 19 Arg-tRNA(Arg) + 25 Asn-tRNA(Asn) + 23 Asp-tRNA(Asp) + 4 Cys-tRNA(Cys) + 14 Gln-tRNA(Gln) + 17 Glu-tRNA(Glu) + 23 Gly-tRNA(Gly) + 13 His-tRNA(His) + 29 Ile-tRNA(Ile) + 40 Leu-tRNA(Leu) + 28 Lys-tRNA(Lys) + 6 Met-tRNA(Met) + 19 Phe-tRNA(Phe) + 28 Pro-tRNA(Pro) + 40 Ser-tRNA(Ser) + 29 Thr-tRNA(Thr) + 4 Trp-tRNA(Trp) + 9 Tyr-tRNA(Tyr) + 31 Val-tRNA(Val) → 1662 H+ + 1662 phosphate + 831 ADP + 831 GDP + 14 tRNA(Ala) + 19 tRNA(Arg) + 25 tRNA(Asn) + 23 tRNA(Asp) + 4 tRNA(Cys) + 14 tRNA(Gln) + 17 tRNA(Glu) + 23 tRNA(Gly) + 13 tRNA(His) + 29 tRNA(Ile) + 40 tRNA(Leu) + 28 tRNA(Lys) + 6 tRNA(Met) + 19 tRNA(Phe) + 28 tRNA(Pro) + 40 tRNA(Ser) + 29 tRNA(Thr) + 4 tRNA(Trp) + 9 tRNA(Tyr) + 31 tRNA(Val) + YPL188W_peptide  (cytoplasm)

19096. r_YPL189W_peptide_translation
   2442 H2O + 1221 ATP + 1221 GTP + 34 Ala-tRNA(Ala) + 33 Arg-tRNA(Arg) + 37 Asn-tRNA(Asn) + 18 Asp-tRNA(Asp) + 9 Cys-tRNA(Cys) + 15 Gln-tRNA(Gln) + 23 Glu-tRNA(Glu) + 26 Gly-tRNA(Gly) + 12 His-tRNA(His) + 55 Ile-tRNA(Ile) + 68 Leu-tRNA(Leu) + 33 Lys-tRNA(Lys) + 18 Met-tRNA(Met) + 55 Phe-tRNA(Phe) + 22 Pro-tRNA(Pro) + 47 Ser-tRNA(Ser) + 25 Thr-tRNA(Thr) + 18 Trp-tRNA(Trp) + 27 Tyr-tRNA(Tyr) + 35 Val-tRNA(Val) → 2442 H+ + 2442 phosphate + 1221 ADP + 1221 GDP + 34 tRNA(Ala) + 33 tRNA(Arg) + 37 tRNA(Asn) + 18 tRNA(Asp) + 9 tRNA(Cys) + 15 tRNA(Gln) + 23 tRNA(Glu) + 26 tRNA(Gly) + 12 tRNA(His) + 55 tRNA(Ile) + 68 tRNA(Leu) + 33 tRNA(Lys) + 18 tRNA(Met) + 55 tRNA(Phe) + 22 tRNA(Pro) + 47 tRNA(Ser) + 25 tRNA(Thr) + 18 tRNA(Trp) + 27 tRNA(Tyr) + 35 tRNA(Val) + YPL189W_peptide  (cytoplasm)

19097. r_YPL206C_peptide_translation
   1290 H2O + 645 ATP + 645 GTP + 19 Ala-tRNA(Ala) + 12 Arg-tRNA(Arg) + 9 Asn-tRNA(Asn) + 20 Asp-tRNA(Asp) + 6 Cys-tRNA(Cys) + 4 Gln-tRNA(Gln) + 15 Glu-tRNA(Glu) + 15 Gly-tRNA(Gly) + 10 His-tRNA(His) + 26 Ile-tRNA(Ile) + 38 Leu-tRNA(Leu) + 29 Lys-tRNA(Lys) + 11 Met-tRNA(Met) + 18 Phe-tRNA(Phe) + 9 Pro-tRNA(Pro) + 16 Ser-tRNA(Ser) + 19 Thr-tRNA(Thr) + 11 Trp-tRNA(Trp) + 9 Tyr-tRNA(Tyr) + 26 Val-tRNA(Val) → 1290 H+ + 1290 phosphate + 645 ADP + 645 GDP + 19 tRNA(Ala) + 12 tRNA(Arg) + 9 tRNA(Asn) + 20 tRNA(Asp) + 6 tRNA(Cys) + 4 tRNA(Gln) + 15 tRNA(Glu) + 15 tRNA(Gly) + 10 tRNA(His) + 26 tRNA(Ile) + 38 tRNA(Leu) + 29 tRNA(Lys) + 11 tRNA(Met) + 18 tRNA(Phe) + 9 tRNA(Pro) + 16 tRNA(Ser) + 19 tRNA(Thr) + 11 tRNA(Trp) + 9 tRNA(Tyr) + 26 tRNA(Val) + YPL206C_peptide  (cytoplasm)

19098. r_YPL212C_peptide_translation
   2182 H2O + 1091 ATP + 1091 GTP + 43 Ala-tRNA(Ala) + 27 Arg-tRNA(Arg) + 26 Asn-tRNA(Asn) + 36 Asp-tRNA(Asp) + 5 Cys-tRNA(Cys) + 20 Gln-tRNA(Gln) + 51 Glu-tRNA(Glu) + 30 Gly-tRNA(Gly) + 9 His-tRNA(His) + 36 Ile-tRNA(Ile) + 32 Leu-tRNA(Leu) + 63 Lys-tRNA(Lys) + 13 Met-tRNA(Met) + 26 Phe-tRNA(Phe) + 29 Pro-tRNA(Pro) + 33 Ser-tRNA(Ser) + 18 Thr-tRNA(Thr) + 4 Trp-tRNA(Trp) + 21 Tyr-tRNA(Tyr) + 23 Val-tRNA(Val) → 2182 H+ + 2182 phosphate + 1091 ADP + 1091 GDP + 43 tRNA(Ala) + 27 tRNA(Arg) + 26 tRNA(Asn) + 36 tRNA(Asp) + 5 tRNA(Cys) + 20 tRNA(Gln) + 51 tRNA(Glu) + 30 tRNA(Gly) + 9 tRNA(His) + 36 tRNA(Ile) + 32 tRNA(Leu) + 63 tRNA(Lys) + 13 tRNA(Met) + 26 tRNA(Phe) + 29 tRNA(Pro) + 33 tRNA(Ser) + 18 tRNA(Thr) + 4 tRNA(Trp) + 21 tRNA(Tyr) + 23 tRNA(Val) + YPL212C_peptide  (cytoplasm)

19099. r_YPL214C_peptide_translation
   2166 H2O + 1083 ATP + 1083 GTP + 42 Ala-tRNA(Ala) + 16 Arg-tRNA(Arg) + 27 Asn-tRNA(Asn) + 28 Asp-tRNA(Asp) + 15 Cys-tRNA(Cys) + 17 Gln-tRNA(Gln) + 29 Glu-tRNA(Glu) + 44 Gly-tRNA(Gly) + 7 His-tRNA(His) + 38 Ile-tRNA(Ile) + 51 Leu-tRNA(Leu) + 34 Lys-tRNA(Lys) + 13 Met-tRNA(Met) + 17 Phe-tRNA(Phe) + 25 Pro-tRNA(Pro) + 41 Ser-tRNA(Ser) + 39 Thr-tRNA(Thr) + 4 Trp-tRNA(Trp) + 12 Tyr-tRNA(Tyr) + 42 Val-tRNA(Val) → 2166 H+ + 2166 phosphate + 1083 ADP + 1083 GDP + 42 tRNA(Ala) + 16 tRNA(Arg) + 27 tRNA(Asn) + 28 tRNA(Asp) + 15 tRNA(Cys) + 17 tRNA(Gln) + 29 tRNA(Glu) + 44 tRNA(Gly) + 7 tRNA(His) + 38 tRNA(Ile) + 51 tRNA(Leu) + 34 tRNA(Lys) + 13 tRNA(Met) + 17 tRNA(Phe) + 25 tRNA(Pro) + 41 tRNA(Ser) + 39 tRNA(Thr) + 4 tRNA(Trp) + 12 tRNA(Tyr) + 42 tRNA(Val) + YPL214C_peptide  (cytoplasm)

19100. r_YPL221W_peptide_translation
   3178 H2O + 1589 ATP + 1589 GTP + 70 Ala-tRNA(Ala) + 29 Arg-tRNA(Arg) + 44 Asn-tRNA(Asn) + 33 Asp-tRNA(Asp) + 15 Cys-tRNA(Cys) + 26 Gln-tRNA(Gln) + 33 Glu-tRNA(Glu) + 37 Gly-tRNA(Gly) + 10 His-tRNA(His) + 56 Ile-tRNA(Ile) + 72 Leu-tRNA(Leu) + 42 Lys-tRNA(Lys) + 26 Met-tRNA(Met) + 50 Phe-tRNA(Phe) + 22 Pro-tRNA(Pro) + 74 Ser-tRNA(Ser) + 48 Thr-tRNA(Thr) + 14 Trp-tRNA(Trp) + 40 Tyr-tRNA(Tyr) + 53 Val-tRNA(Val) → 3178 H+ + 3178 phosphate + 1589 ADP + 1589 GDP + 70 tRNA(Ala) + 29 tRNA(Arg) + 44 tRNA(Asn) + 33 tRNA(Asp) + 15 tRNA(Cys) + 26 tRNA(Gln) + 33 tRNA(Glu) + 37 tRNA(Gly) + 10 tRNA(His) + 56 tRNA(Ile) + 72 tRNA(Leu) + 42 tRNA(Lys) + 26 tRNA(Met) + 50 tRNA(Phe) + 22 tRNA(Pro) + 74 tRNA(Ser) + 48 tRNA(Thr) + 14 tRNA(Trp) + 40 tRNA(Tyr) + 53 tRNA(Val) + YPL221W_peptide  (cytoplasm)

19101. r_YPL227C_peptide_translation
   1342 H2O + 671 ATP + 671 GTP + 21 Ala-tRNA(Ala) + 20 Arg-tRNA(Arg) + 12 Asn-tRNA(Asn) + 18 Asp-tRNA(Asp) + 5 Cys-tRNA(Cys) + 8 Gln-tRNA(Gln) + 21 Glu-tRNA(Glu) + 18 Gly-tRNA(Gly) + 8 His-tRNA(His) + 37 Ile-tRNA(Ile) + 35 Leu-tRNA(Leu) + 25 Lys-tRNA(Lys) + 9 Met-tRNA(Met) + 19 Phe-tRNA(Phe) + 9 Pro-tRNA(Pro) + 20 Ser-tRNA(Ser) + 16 Thr-tRNA(Thr) + 3 Trp-tRNA(Trp) + 13 Tyr-tRNA(Tyr) + 18 Val-tRNA(Val) → 1342 H+ + 1342 phosphate + 671 ADP + 671 GDP + 21 tRNA(Ala) + 20 tRNA(Arg) + 12 tRNA(Asn) + 18 tRNA(Asp) + 5 tRNA(Cys) + 8 tRNA(Gln) + 21 tRNA(Glu) + 18 tRNA(Gly) + 8 tRNA(His) + 37 tRNA(Ile) + 35 tRNA(Leu) + 25 tRNA(Lys) + 9 tRNA(Met) + 19 tRNA(Phe) + 9 tRNA(Pro) + 20 tRNA(Ser) + 16 tRNA(Thr) + 3 tRNA(Trp) + 13 tRNA(Tyr) + 18 tRNA(Val) + YPL227C_peptide  (cytoplasm)

19102. r_YPL231W_peptide_translation
   7554 H2O + 3777 ATP + 3777 GTP + 182 Ala-tRNA(Ala) + 66 Arg-tRNA(Arg) + 74 Asn-tRNA(Asn) + 95 Asp-tRNA(Asp) + 10 Cys-tRNA(Cys) + 73 Gln-tRNA(Gln) + 163 Glu-tRNA(Glu) + 139 Gly-tRNA(Gly) + 30 His-tRNA(His) + 114 Ile-tRNA(Ile) + 157 Leu-tRNA(Leu) + 143 Lys-tRNA(Lys) + 45 Met-tRNA(Met) + 68 Phe-tRNA(Phe) + 80 Pro-tRNA(Pro) + 139 Ser-tRNA(Ser) + 107 Thr-tRNA(Thr) + 19 Trp-tRNA(Trp) + 56 Tyr-tRNA(Tyr) + 128 Val-tRNA(Val) → 7554 H+ + 7554 phosphate + 3777 ADP + 3777 GDP + 182 tRNA(Ala) + 66 tRNA(Arg) + 74 tRNA(Asn) + 95 tRNA(Asp) + 10 tRNA(Cys) + 73 tRNA(Gln) + 163 tRNA(Glu) + 139 tRNA(Gly) + 30 tRNA(His) + 114 tRNA(Ile) + 157 tRNA(Leu) + 143 tRNA(Lys) + 45 tRNA(Met) + 68 tRNA(Phe) + 80 tRNA(Pro) + 139 tRNA(Ser) + 107 tRNA(Thr) + 19 tRNA(Trp) + 56 tRNA(Tyr) + 128 tRNA(Val) + YPL231W_peptide  (cytoplasm)

19103. r_YPL234C_peptide_translation
   662 H2O + 331 ATP + 331 GTP + 17 Ala-tRNA(Ala) + 3 Arg-tRNA(Arg) + 4 Asn-tRNA(Asn) + 2 Asp-tRNA(Asp) + 5 Cys-tRNA(Cys) + 2 Gln-tRNA(Gln) + 4 Glu-tRNA(Glu) + 22 Gly-tRNA(Gly) + 2 His-tRNA(His) + 16 Ile-tRNA(Ile) + 21 Leu-tRNA(Leu) + 4 Lys-tRNA(Lys) + 9 Met-tRNA(Met) + 9 Phe-tRNA(Phe) + 6 Pro-tRNA(Pro) + 12 Ser-tRNA(Ser) + 6 Thr-tRNA(Thr) + 7 Tyr-tRNA(Tyr) + 14 Val-tRNA(Val) → 662 H+ + 662 phosphate + 331 ADP + 331 GDP + 17 tRNA(Ala) + 3 tRNA(Arg) + 4 tRNA(Asn) + 2 tRNA(Asp) + 5 tRNA(Cys) + 2 tRNA(Gln) + 4 tRNA(Glu) + 22 tRNA(Gly) + 2 tRNA(His) + 16 tRNA(Ile) + 21 tRNA(Leu) + 4 tRNA(Lys) + 9 tRNA(Met) + 9 tRNA(Phe) + 6 tRNA(Pro) + 12 tRNA(Ser) + 6 tRNA(Thr) + 7 tRNA(Tyr) + 14 tRNA(Val) + YPL234C_peptide  (cytoplasm)

19104. r_YPL244C_peptide_translation
   1362 H2O + 681 ATP + 681 GTP + 21 Ala-tRNA(Ala) + 6 Arg-tRNA(Arg) + 14 Asn-tRNA(Asn) + 9 Asp-tRNA(Asp) + 5 Cys-tRNA(Cys) + 15 Gln-tRNA(Gln) + 6 Glu-tRNA(Glu) + 23 Gly-tRNA(Gly) + 4 His-tRNA(His) + 25 Ile-tRNA(Ile) + 44 Leu-tRNA(Leu) + 29 Lys-tRNA(Lys) + 18 Met-tRNA(Met) + 20 Phe-tRNA(Phe) + 10 Pro-tRNA(Pro) + 25 Ser-tRNA(Ser) + 22 Thr-tRNA(Thr) + 9 Trp-tRNA(Trp) + 11 Tyr-tRNA(Tyr) + 24 Val-tRNA(Val) → 1362 H+ + 1362 phosphate + 681 ADP + 681 GDP + 21 tRNA(Ala) + 6 tRNA(Arg) + 14 tRNA(Asn) + 9 tRNA(Asp) + 5 tRNA(Cys) + 15 tRNA(Gln) + 6 tRNA(Glu) + 23 tRNA(Gly) + 4 tRNA(His) + 25 tRNA(Ile) + 44 tRNA(Leu) + 29 tRNA(Lys) + 18 tRNA(Met) + 20 tRNA(Phe) + 10 tRNA(Pro) + 25 tRNA(Ser) + 22 tRNA(Thr) + 9 tRNA(Trp) + 11 tRNA(Tyr) + 24 tRNA(Val) + YPL244C_peptide  (cytoplasm)

19105. r_YPL252C_peptide_translation
   694 H2O + 347 ATP + 347 GTP + 10 Ala-tRNA(Ala) + 8 Arg-tRNA(Arg) + 8 Asn-tRNA(Asn) + 13 Asp-tRNA(Asp) + 6 Cys-tRNA(Cys) + 4 Gln-tRNA(Gln) + 10 Glu-tRNA(Glu) + 12 Gly-tRNA(Gly) + 6 His-tRNA(His) + 11 Ile-tRNA(Ile) + 18 Leu-tRNA(Leu) + 9 Lys-tRNA(Lys) + 6 Met-tRNA(Met) + 5 Phe-tRNA(Phe) + 8 Pro-tRNA(Pro) + 12 Ser-tRNA(Ser) + 17 Thr-tRNA(Thr) + 4 Tyr-tRNA(Tyr) + 6 Val-tRNA(Val) → 694 H+ + 694 phosphate + 347 ADP + 347 GDP + 10 tRNA(Ala) + 8 tRNA(Arg) + 8 tRNA(Asn) + 13 tRNA(Asp) + 6 tRNA(Cys) + 4 tRNA(Gln) + 10 tRNA(Glu) + 12 tRNA(Gly) + 6 tRNA(His) + 11 tRNA(Ile) + 18 tRNA(Leu) + 9 tRNA(Lys) + 6 tRNA(Met) + 5 tRNA(Phe) + 8 tRNA(Pro) + 12 tRNA(Ser) + 17 tRNA(Thr) + 4 tRNA(Tyr) + 6 tRNA(Val) + YPL252C_peptide  (cytoplasm)

19106. r_YPL258C_peptide_translation
   2210 H2O + 1105 ATP + 1105 GTP + 43 Ala-tRNA(Ala) + 18 Arg-tRNA(Arg) + 27 Asn-tRNA(Asn) + 27 Asp-tRNA(Asp) + 17 Cys-tRNA(Cys) + 13 Gln-tRNA(Gln) + 43 Glu-tRNA(Glu) + 32 Gly-tRNA(Gly) + 14 His-tRNA(His) + 38 Ile-tRNA(Ile) + 53 Leu-tRNA(Leu) + 39 Lys-tRNA(Lys) + 8 Met-tRNA(Met) + 15 Phe-tRNA(Phe) + 27 Pro-tRNA(Pro) + 31 Ser-tRNA(Ser) + 35 Thr-tRNA(Thr) + 6 Trp-tRNA(Trp) + 25 Tyr-tRNA(Tyr) + 41 Val-tRNA(Val) → 2210 H+ + 2210 phosphate + 1105 ADP + 1105 GDP + 43 tRNA(Ala) + 18 tRNA(Arg) + 27 tRNA(Asn) + 27 tRNA(Asp) + 17 tRNA(Cys) + 13 tRNA(Gln) + 43 tRNA(Glu) + 32 tRNA(Gly) + 14 tRNA(His) + 38 tRNA(Ile) + 53 tRNA(Leu) + 39 tRNA(Lys) + 8 tRNA(Met) + 15 tRNA(Phe) + 27 tRNA(Pro) + 31 tRNA(Ser) + 35 tRNA(Thr) + 6 tRNA(Trp) + 25 tRNA(Tyr) + 41 tRNA(Val) + YPL258C_peptide  (cytoplasm)

19107. r_YPL262W_peptide_translation
   1958 H2O + 979 ATP + 979 GTP + 44 Ala-tRNA(Ala) + 15 Arg-tRNA(Arg) + 31 Asn-tRNA(Asn) + 15 Asp-tRNA(Asp) + 8 Cys-tRNA(Cys) + 26 Gln-tRNA(Gln) + 31 Glu-tRNA(Glu) + 37 Gly-tRNA(Gly) + 15 His-tRNA(His) + 30 Ile-tRNA(Ile) + 45 Leu-tRNA(Leu) + 35 Lys-tRNA(Lys) + 12 Met-tRNA(Met) + 22 Phe-tRNA(Phe) + 21 Pro-tRNA(Pro) + 34 Ser-tRNA(Ser) + 28 Thr-tRNA(Thr) + 2 Trp-tRNA(Trp) + 7 Tyr-tRNA(Tyr) + 31 Val-tRNA(Val) → 1958 H+ + 1958 phosphate + 979 ADP + 979 GDP + 44 tRNA(Ala) + 15 tRNA(Arg) + 31 tRNA(Asn) + 15 tRNA(Asp) + 8 tRNA(Cys) + 26 tRNA(Gln) + 31 tRNA(Glu) + 37 tRNA(Gly) + 15 tRNA(His) + 30 tRNA(Ile) + 45 tRNA(Leu) + 35 tRNA(Lys) + 12 tRNA(Met) + 22 tRNA(Phe) + 21 tRNA(Pro) + 34 tRNA(Ser) + 28 tRNA(Thr) + 2 tRNA(Trp) + 7 tRNA(Tyr) + 31 tRNA(Val) + YPL262W_peptide  (cytoplasm)

19108. r_YPL265W_peptide_translation
   2438 H2O + 1219 ATP + 1219 GTP + 45 Ala-tRNA(Ala) + 22 Arg-tRNA(Arg) + 25 Asn-tRNA(Asn) + 25 Asp-tRNA(Asp) + 9 Cys-tRNA(Cys) + 8 Gln-tRNA(Gln) + 23 Glu-tRNA(Glu) + 46 Gly-tRNA(Gly) + 5 His-tRNA(His) + 49 Ile-tRNA(Ile) + 57 Leu-tRNA(Leu) + 39 Lys-tRNA(Lys) + 17 Met-tRNA(Met) + 46 Phe-tRNA(Phe) + 23 Pro-tRNA(Pro) + 49 Ser-tRNA(Ser) + 29 Thr-tRNA(Thr) + 8 Trp-tRNA(Trp) + 37 Tyr-tRNA(Tyr) + 47 Val-tRNA(Val) → 2438 H+ + 2438 phosphate + 1219 ADP + 1219 GDP + 45 tRNA(Ala) + 22 tRNA(Arg) + 25 tRNA(Asn) + 25 tRNA(Asp) + 9 tRNA(Cys) + 8 tRNA(Gln) + 23 tRNA(Glu) + 46 tRNA(Gly) + 5 tRNA(His) + 49 tRNA(Ile) + 57 tRNA(Leu) + 39 tRNA(Lys) + 17 tRNA(Met) + 46 tRNA(Phe) + 23 tRNA(Pro) + 49 tRNA(Ser) + 29 tRNA(Thr) + 8 tRNA(Trp) + 37 tRNA(Tyr) + 47 tRNA(Val) + YPL265W_peptide  (cytoplasm)

19109. r_YPL268W_peptide_translation
   3482 H2O + 1741 ATP + 1741 GTP + 32 Ala-tRNA(Ala) + 48 Arg-tRNA(Arg) + 48 Asn-tRNA(Asn) + 45 Asp-tRNA(Asp) + 13 Cys-tRNA(Cys) + 39 Gln-tRNA(Gln) + 53 Glu-tRNA(Glu) + 34 Gly-tRNA(Gly) + 25 His-tRNA(His) + 69 Ile-tRNA(Ile) + 84 Leu-tRNA(Leu) + 73 Lys-tRNA(Lys) + 20 Met-tRNA(Met) + 47 Phe-tRNA(Phe) + 33 Pro-tRNA(Pro) + 77 Ser-tRNA(Ser) + 50 Thr-tRNA(Thr) + 9 Trp-tRNA(Trp) + 28 Tyr-tRNA(Tyr) + 43 Val-tRNA(Val) → 3482 H+ + 3482 phosphate + 1741 ADP + 1741 GDP + 32 tRNA(Ala) + 48 tRNA(Arg) + 48 tRNA(Asn) + 45 tRNA(Asp) + 13 tRNA(Cys) + 39 tRNA(Gln) + 53 tRNA(Glu) + 34 tRNA(Gly) + 25 tRNA(His) + 69 tRNA(Ile) + 84 tRNA(Leu) + 73 tRNA(Lys) + 20 tRNA(Met) + 47 tRNA(Phe) + 33 tRNA(Pro) + 77 tRNA(Ser) + 50 tRNA(Thr) + 9 tRNA(Trp) + 28 tRNA(Tyr) + 43 tRNA(Val) + YPL268W_peptide  (cytoplasm)

19110. r_YPL271W_peptide_translation
   254 H2O + 127 ATP + 127 GTP + 11 Ala-tRNA(Ala) + 3 Arg-tRNA(Arg) + 3 Asn-tRNA(Asn) + Asp-tRNA(Asp) + 4 Gln-tRNA(Gln) + 2 Glu-tRNA(Glu) + 2 Gly-tRNA(Gly) + 3 Ile-tRNA(Ile) + 4 Leu-tRNA(Leu) + 4 Lys-tRNA(Lys) + 2 Met-tRNA(Met) + Phe-tRNA(Phe) + 2 Pro-tRNA(Pro) + 7 Ser-tRNA(Ser) + 7 Thr-tRNA(Thr) + Trp-tRNA(Trp) + 4 Tyr-tRNA(Tyr) + 2 Val-tRNA(Val) → 254 H+ + 254 phosphate + 127 ADP + 127 GDP + 11 tRNA(Ala) + 3 tRNA(Arg) + 3 tRNA(Asn) + tRNA(Asp) + 4 tRNA(Gln) + 2 tRNA(Glu) + 2 tRNA(Gly) + 3 tRNA(Ile) + 4 tRNA(Leu) + 4 tRNA(Lys) + 2 tRNA(Met) + tRNA(Phe) + 2 tRNA(Pro) + 7 tRNA(Ser) + 7 tRNA(Thr) + tRNA(Trp) + 4 tRNA(Tyr) + 2 tRNA(Val) + YPL271W_peptide  (cytoplasm)

19111. r_YPL273W_peptide_translation
   1306 H2O + 653 ATP + 653 GTP + 16 Ala-tRNA(Ala) + 11 Arg-tRNA(Arg) + 24 Asn-tRNA(Asn) + 19 Asp-tRNA(Asp) + 6 Cys-tRNA(Cys) + 10 Gln-tRNA(Gln) + 23 Glu-tRNA(Glu) + 21 Gly-tRNA(Gly) + 5 His-tRNA(His) + 29 Ile-tRNA(Ile) + 29 Leu-tRNA(Leu) + 21 Lys-tRNA(Lys) + 6 Met-tRNA(Met) + 15 Phe-tRNA(Phe) + 16 Pro-tRNA(Pro) + 26 Ser-tRNA(Ser) + 16 Thr-tRNA(Thr) + 6 Trp-tRNA(Trp) + 12 Tyr-tRNA(Tyr) + 15 Val-tRNA(Val) → 1306 H+ + 1306 phosphate + 653 ADP + 653 GDP + 16 tRNA(Ala) + 11 tRNA(Arg) + 24 tRNA(Asn) + 19 tRNA(Asp) + 6 tRNA(Cys) + 10 tRNA(Gln) + 23 tRNA(Glu) + 21 tRNA(Gly) + 5 tRNA(His) + 29 tRNA(Ile) + 29 tRNA(Leu) + 21 tRNA(Lys) + 6 tRNA(Met) + 15 tRNA(Phe) + 16 tRNA(Pro) + 26 tRNA(Ser) + 16 tRNA(Thr) + 6 tRNA(Trp) + 12 tRNA(Tyr) + 15 tRNA(Val) + YPL273W_peptide  (cytoplasm)

19112. r_YPL274W_peptide_translation
   2354 H2O + 1177 ATP + 1177 GTP + 50 Ala-tRNA(Ala) + 21 Arg-tRNA(Arg) + 21 Asn-tRNA(Asn) + 16 Asp-tRNA(Asp) + 15 Cys-tRNA(Cys) + 16 Gln-tRNA(Gln) + 28 Glu-tRNA(Glu) + 46 Gly-tRNA(Gly) + 6 His-tRNA(His) + 54 Ile-tRNA(Ile) + 53 Leu-tRNA(Leu) + 26 Lys-tRNA(Lys) + 12 Met-tRNA(Met) + 41 Phe-tRNA(Phe) + 19 Pro-tRNA(Pro) + 62 Ser-tRNA(Ser) + 26 Thr-tRNA(Thr) + 10 Trp-tRNA(Trp) + 22 Tyr-tRNA(Tyr) + 44 Val-tRNA(Val) → 2354 H+ + 2354 phosphate + 1177 ADP + 1177 GDP + 50 tRNA(Ala) + 21 tRNA(Arg) + 21 tRNA(Asn) + 16 tRNA(Asp) + 15 tRNA(Cys) + 16 tRNA(Gln) + 28 tRNA(Glu) + 46 tRNA(Gly) + 6 tRNA(His) + 54 tRNA(Ile) + 53 tRNA(Leu) + 26 tRNA(Lys) + 12 tRNA(Met) + 41 tRNA(Phe) + 19 tRNA(Pro) + 62 tRNA(Ser) + 26 tRNA(Thr) + 10 tRNA(Trp) + 22 tRNA(Tyr) + 44 tRNA(Val) + YPL274W_peptide  (cytoplasm)

19113. r_YPL280W_peptide_translation
   954 H2O + 477 ATP + 477 GTP + 23 Ala-tRNA(Ala) + 8 Arg-tRNA(Arg) + 12 Asn-tRNA(Asn) + 15 Asp-tRNA(Asp) + Cys-tRNA(Cys) + Gln-tRNA(Gln) + 12 Glu-tRNA(Glu) + 22 Gly-tRNA(Gly) + 6 His-tRNA(His) + 19 Ile-tRNA(Ile) + 18 Leu-tRNA(Leu) + 19 Lys-tRNA(Lys) + 3 Met-tRNA(Met) + 15 Phe-tRNA(Phe) + 9 Pro-tRNA(Pro) + 15 Ser-tRNA(Ser) + 16 Thr-tRNA(Thr) + 2 Trp-tRNA(Trp) + 10 Tyr-tRNA(Tyr) + 12 Val-tRNA(Val) → 954 H+ + 954 phosphate + 477 ADP + 477 GDP + 23 tRNA(Ala) + 8 tRNA(Arg) + 12 tRNA(Asn) + 15 tRNA(Asp) + tRNA(Cys) + tRNA(Gln) + 12 tRNA(Glu) + 22 tRNA(Gly) + 6 tRNA(His) + 19 tRNA(Ile) + 18 tRNA(Leu) + 19 tRNA(Lys) + 3 tRNA(Met) + 15 tRNA(Phe) + 9 tRNA(Pro) + 15 tRNA(Ser) + 16 tRNA(Thr) + 2 tRNA(Trp) + 10 tRNA(Tyr) + 12 tRNA(Val) + YPL280W_peptide  (cytoplasm)

19114. r_YPL281C_peptide_translation
   1754 H2O + 877 ATP + 877 GTP + 46 Ala-tRNA(Ala) + 17 Arg-tRNA(Arg) + 21 Asn-tRNA(Asn) + 26 Asp-tRNA(Asp) + 7 Cys-tRNA(Cys) + 11 Gln-tRNA(Gln) + 32 Glu-tRNA(Glu) + 38 Gly-tRNA(Gly) + 10 His-tRNA(His) + 33 Ile-tRNA(Ile) + 37 Leu-tRNA(Leu) + 25 Lys-tRNA(Lys) + 9 Met-tRNA(Met) + 12 Phe-tRNA(Phe) + 16 Pro-tRNA(Pro) + 32 Ser-tRNA(Ser) + 19 Thr-tRNA(Thr) + 5 Trp-tRNA(Trp) + 14 Tyr-tRNA(Tyr) + 28 Val-tRNA(Val) → 1754 H+ + 1754 phosphate + 877 ADP + 877 GDP + 46 tRNA(Ala) + 17 tRNA(Arg) + 21 tRNA(Asn) + 26 tRNA(Asp) + 7 tRNA(Cys) + 11 tRNA(Gln) + 32 tRNA(Glu) + 38 tRNA(Gly) + 10 tRNA(His) + 33 tRNA(Ile) + 37 tRNA(Leu) + 25 tRNA(Lys) + 9 tRNA(Met) + 12 tRNA(Phe) + 16 tRNA(Pro) + 32 tRNA(Ser) + 19 tRNA(Thr) + 5 tRNA(Trp) + 14 tRNA(Tyr) + 28 tRNA(Val) + YPL281C_peptide  (cytoplasm)

19115. r_YPR001W_peptide_translation
   1950 H2O + 975 ATP + 975 GTP + 28 Ala-tRNA(Ala) + 21 Arg-tRNA(Arg) + 29 Asn-tRNA(Asn) + 16 Asp-tRNA(Asp) + 7 Cys-tRNA(Cys) + 17 Gln-tRNA(Gln) + 27 Glu-tRNA(Glu) + 40 Gly-tRNA(Gly) + 13 His-tRNA(His) + 32 Ile-tRNA(Ile) + 63 Leu-tRNA(Leu) + 28 Lys-tRNA(Lys) + 17 Met-tRNA(Met) + 19 Phe-tRNA(Phe) + 24 Pro-tRNA(Pro) + 41 Ser-tRNA(Ser) + 26 Thr-tRNA(Thr) + 6 Trp-tRNA(Trp) + 12 Tyr-tRNA(Tyr) + 21 Val-tRNA(Val) → 1950 H+ + 1950 phosphate + 975 ADP + 975 GDP + 28 tRNA(Ala) + 21 tRNA(Arg) + 29 tRNA(Asn) + 16 tRNA(Asp) + 7 tRNA(Cys) + 17 tRNA(Gln) + 27 tRNA(Glu) + 40 tRNA(Gly) + 13 tRNA(His) + 32 tRNA(Ile) + 63 tRNA(Leu) + 28 tRNA(Lys) + 17 tRNA(Met) + 19 tRNA(Phe) + 24 tRNA(Pro) + 41 tRNA(Ser) + 26 tRNA(Thr) + 6 tRNA(Trp) + 12 tRNA(Tyr) + 21 tRNA(Val) + YPR001W_peptide  (cytoplasm)

19116. r_YPR002W_peptide_translation
   2070 H2O + 1035 ATP + 1035 GTP + 46 Ala-tRNA(Ala) + 22 Arg-tRNA(Arg) + 27 Asn-tRNA(Asn) + 31 Asp-tRNA(Asp) + 6 Cys-tRNA(Cys) + 19 Gln-tRNA(Gln) + 23 Glu-tRNA(Glu) + 30 Gly-tRNA(Gly) + 14 His-tRNA(His) + 35 Ile-tRNA(Ile) + 51 Leu-tRNA(Leu) + 44 Lys-tRNA(Lys) + 13 Met-tRNA(Met) + 22 Phe-tRNA(Phe) + 20 Pro-tRNA(Pro) + 29 Ser-tRNA(Ser) + 28 Thr-tRNA(Thr) + 5 Trp-tRNA(Trp) + 17 Tyr-tRNA(Tyr) + 35 Val-tRNA(Val) → 2070 H+ + 2070 phosphate + 1035 ADP + 1035 GDP + 46 tRNA(Ala) + 22 tRNA(Arg) + 27 tRNA(Asn) + 31 tRNA(Asp) + 6 tRNA(Cys) + 19 tRNA(Gln) + 23 tRNA(Glu) + 30 tRNA(Gly) + 14 tRNA(His) + 35 tRNA(Ile) + 51 tRNA(Leu) + 44 tRNA(Lys) + 13 tRNA(Met) + 22 tRNA(Phe) + 20 tRNA(Pro) + 29 tRNA(Ser) + 28 tRNA(Thr) + 5 tRNA(Trp) + 17 tRNA(Tyr) + 35 tRNA(Val) + YPR002W_peptide  (cytoplasm)

19117. r_YPR003C_peptide_translation
   3022 H2O + 1511 ATP + 1511 GTP + 38 Ala-tRNA(Ala) + 34 Arg-tRNA(Arg) + 53 Asn-tRNA(Asn) + 31 Asp-tRNA(Asp) + 11 Cys-tRNA(Cys) + 12 Gln-tRNA(Gln) + 30 Glu-tRNA(Glu) + 47 Gly-tRNA(Gly) + 11 His-tRNA(His) + 70 Ile-tRNA(Ile) + 75 Leu-tRNA(Leu) + 33 Lys-tRNA(Lys) + 20 Met-tRNA(Met) + 46 Phe-tRNA(Phe) + 30 Pro-tRNA(Pro) + 85 Ser-tRNA(Ser) + 49 Thr-tRNA(Thr) + 2 Trp-tRNA(Trp) + 27 Tyr-tRNA(Tyr) + 51 Val-tRNA(Val) → 3022 H+ + 3022 phosphate + 1511 ADP + 1511 GDP + 38 tRNA(Ala) + 34 tRNA(Arg) + 53 tRNA(Asn) + 31 tRNA(Asp) + 11 tRNA(Cys) + 12 tRNA(Gln) + 30 tRNA(Glu) + 47 tRNA(Gly) + 11 tRNA(His) + 70 tRNA(Ile) + 75 tRNA(Leu) + 33 tRNA(Lys) + 20 tRNA(Met) + 46 tRNA(Phe) + 30 tRNA(Pro) + 85 tRNA(Ser) + 49 tRNA(Thr) + 2 tRNA(Trp) + 27 tRNA(Tyr) + 51 tRNA(Val) + YPR003C_peptide  (cytoplasm)

19118. r_YPR006C_peptide_translation
   2306 H2O + 1153 ATP + 1153 GTP + 40 Ala-tRNA(Ala) + 26 Arg-tRNA(Arg) + 24 Asn-tRNA(Asn) + 31 Asp-tRNA(Asp) + 6 Cys-tRNA(Cys) + 19 Gln-tRNA(Gln) + 41 Glu-tRNA(Glu) + 32 Gly-tRNA(Gly) + 13 His-tRNA(His) + 28 Ile-tRNA(Ile) + 50 Leu-tRNA(Leu) + 46 Lys-tRNA(Lys) + 18 Met-tRNA(Met) + 29 Phe-tRNA(Phe) + 21 Pro-tRNA(Pro) + 56 Ser-tRNA(Ser) + 35 Thr-tRNA(Thr) + 12 Trp-tRNA(Trp) + 16 Tyr-tRNA(Tyr) + 33 Val-tRNA(Val) → 2306 H+ + 2306 phosphate + 1153 ADP + 1153 GDP + 40 tRNA(Ala) + 26 tRNA(Arg) + 24 tRNA(Asn) + 31 tRNA(Asp) + 6 tRNA(Cys) + 19 tRNA(Gln) + 41 tRNA(Glu) + 32 tRNA(Gly) + 13 tRNA(His) + 28 tRNA(Ile) + 50 tRNA(Leu) + 46 tRNA(Lys) + 18 tRNA(Met) + 29 tRNA(Phe) + 21 tRNA(Pro) + 56 tRNA(Ser) + 35 tRNA(Thr) + 12 tRNA(Trp) + 16 tRNA(Tyr) + 33 tRNA(Val) + YPR006C_peptide  (cytoplasm)

19119. r_YPR011C_peptide_translation
   1310 H2O + 655 ATP + 655 GTP + 22 Ala-tRNA(Ala) + 19 Arg-tRNA(Arg) + 17 Asn-tRNA(Asn) + 7 Asp-tRNA(Asp) + 5 Cys-tRNA(Cys) + 15 Gln-tRNA(Gln) + 14 Glu-tRNA(Glu) + 30 Gly-tRNA(Gly) + 2 His-tRNA(His) + 15 Ile-tRNA(Ile) + 35 Leu-tRNA(Leu) + 15 Lys-tRNA(Lys) + 3 Met-tRNA(Met) + 15 Phe-tRNA(Phe) + 11 Pro-tRNA(Pro) + 30 Ser-tRNA(Ser) + 18 Thr-tRNA(Thr) + 6 Trp-tRNA(Trp) + 15 Tyr-tRNA(Tyr) + 33 Val-tRNA(Val) → 1310 H+ + 1310 phosphate + 655 ADP + 655 GDP + 22 tRNA(Ala) + 19 tRNA(Arg) + 17 tRNA(Asn) + 7 tRNA(Asp) + 5 tRNA(Cys) + 15 tRNA(Gln) + 14 tRNA(Glu) + 30 tRNA(Gly) + 2 tRNA(His) + 15 tRNA(Ile) + 35 tRNA(Leu) + 15 tRNA(Lys) + 3 tRNA(Met) + 15 tRNA(Phe) + 11 tRNA(Pro) + 30 tRNA(Ser) + 18 tRNA(Thr) + 6 tRNA(Trp) + 15 tRNA(Tyr) + 33 tRNA(Val) + YPR011C_peptide  (cytoplasm)

19120. r_YPR020W_peptide_translation
   466 H2O + 233 ATP + 233 GTP + 6 Ala-tRNA(Ala) + 3 Arg-tRNA(Arg) + 6 Asn-tRNA(Asn) + Cys-tRNA(Cys) + 7 Gln-tRNA(Gln) + 5 Glu-tRNA(Glu) + 10 Gly-tRNA(Gly) + 2 His-tRNA(His) + 8 Ile-tRNA(Ile) + 16 Leu-tRNA(Leu) + 13 Lys-tRNA(Lys) + 2 Met-tRNA(Met) + 3 Phe-tRNA(Phe) + 3 Pro-tRNA(Pro) + 11 Ser-tRNA(Ser) + 3 Thr-tRNA(Thr) + 10 Tyr-tRNA(Tyr) + 7 Val-tRNA(Val) → 466 H+ + 466 phosphate + 233 ADP + 233 GDP + 6 tRNA(Ala) + 3 tRNA(Arg) + 6 tRNA(Asn) + tRNA(Cys) + 7 tRNA(Gln) + 5 tRNA(Glu) + 10 tRNA(Gly) + 2 tRNA(His) + 8 tRNA(Ile) + 16 tRNA(Leu) + 13 tRNA(Lys) + 2 tRNA(Met) + 3 tRNA(Phe) + 3 tRNA(Pro) + 11 tRNA(Ser) + 3 tRNA(Thr) + 10 tRNA(Tyr) + 7 tRNA(Val) + YPR020W_peptide  (cytoplasm)

19121. r_YPR021C_peptide_translation
   3614 H2O + 1807 ATP + 1807 GTP + 42 Ala-tRNA(Ala) + 41 Arg-tRNA(Arg) + 76 Asn-tRNA(Asn) + 67 Asp-tRNA(Asp) + 8 Cys-tRNA(Cys) + 38 Gln-tRNA(Gln) + 45 Glu-tRNA(Glu) + 44 Gly-tRNA(Gly) + 18 His-tRNA(His) + 64 Ile-tRNA(Ile) + 98 Leu-tRNA(Leu) + 74 Lys-tRNA(Lys) + 13 Met-tRNA(Met) + 67 Phe-tRNA(Phe) + 23 Pro-tRNA(Pro) + 68 Ser-tRNA(Ser) + 38 Thr-tRNA(Thr) + 3 Trp-tRNA(Trp) + 42 Tyr-tRNA(Tyr) + 34 Val-tRNA(Val) → 3614 H+ + 3614 phosphate + 1807 ADP + 1807 GDP + 42 tRNA(Ala) + 41 tRNA(Arg) + 76 tRNA(Asn) + 67 tRNA(Asp) + 8 tRNA(Cys) + 38 tRNA(Gln) + 45 tRNA(Glu) + 44 tRNA(Gly) + 18 tRNA(His) + 64 tRNA(Ile) + 98 tRNA(Leu) + 74 tRNA(Lys) + 13 tRNA(Met) + 67 tRNA(Phe) + 23 tRNA(Pro) + 68 tRNA(Ser) + 38 tRNA(Thr) + 3 tRNA(Trp) + 42 tRNA(Tyr) + 34 tRNA(Val) + YPR021C_peptide  (cytoplasm)

19122. r_YPR026W_peptide_translation
   4850 H2O + 2425 ATP + 2425 GTP + 68 Ala-tRNA(Ala) + 44 Arg-tRNA(Arg) + 112 Asn-tRNA(Asn) + 84 Asp-tRNA(Asp) + 5 Cys-tRNA(Cys) + 37 Gln-tRNA(Gln) + 58 Glu-tRNA(Glu) + 66 Gly-tRNA(Gly) + 27 His-tRNA(His) + 86 Ile-tRNA(Ile) + 120 Leu-tRNA(Leu) + 61 Lys-tRNA(Lys) + 22 Met-tRNA(Met) + 49 Phe-tRNA(Phe) + 57 Pro-tRNA(Pro) + 106 Ser-tRNA(Ser) + 64 Thr-tRNA(Thr) + 18 Trp-tRNA(Trp) + 65 Tyr-tRNA(Tyr) + 63 Val-tRNA(Val) → 4850 H+ + 4850 phosphate + 2425 ADP + 2425 GDP + 68 tRNA(Ala) + 44 tRNA(Arg) + 112 tRNA(Asn) + 84 tRNA(Asp) + 5 tRNA(Cys) + 37 tRNA(Gln) + 58 tRNA(Glu) + 66 tRNA(Gly) + 27 tRNA(His) + 86 tRNA(Ile) + 120 tRNA(Leu) + 61 tRNA(Lys) + 22 tRNA(Met) + 49 tRNA(Phe) + 57 tRNA(Pro) + 106 tRNA(Ser) + 64 tRNA(Thr) + 18 tRNA(Trp) + 65 tRNA(Tyr) + 63 tRNA(Val) + YPR026W_peptide  (cytoplasm)

19123. r_YPR033C_peptide_translation
   2190 H2O + 1095 ATP + 1095 GTP + 52 Ala-tRNA(Ala) + 22 Arg-tRNA(Arg) + 16 Asn-tRNA(Asn) + 35 Asp-tRNA(Asp) + 5 Cys-tRNA(Cys) + 16 Gln-tRNA(Gln) + 40 Glu-tRNA(Glu) + 40 Gly-tRNA(Gly) + 6 His-tRNA(His) + 39 Ile-tRNA(Ile) + 44 Leu-tRNA(Leu) + 54 Lys-tRNA(Lys) + 13 Met-tRNA(Met) + 20 Phe-tRNA(Phe) + 15 Pro-tRNA(Pro) + 46 Ser-tRNA(Ser) + 28 Thr-tRNA(Thr) + 4 Trp-tRNA(Trp) + 17 Tyr-tRNA(Tyr) + 35 Val-tRNA(Val) → 2190 H+ + 2190 phosphate + 1095 ADP + 1095 GDP + 52 tRNA(Ala) + 22 tRNA(Arg) + 16 tRNA(Asn) + 35 tRNA(Asp) + 5 tRNA(Cys) + 16 tRNA(Gln) + 40 tRNA(Glu) + 40 tRNA(Gly) + 6 tRNA(His) + 39 tRNA(Ile) + 44 tRNA(Leu) + 54 tRNA(Lys) + 13 tRNA(Met) + 20 tRNA(Phe) + 15 tRNA(Pro) + 46 tRNA(Ser) + 28 tRNA(Thr) + 4 tRNA(Trp) + 17 tRNA(Tyr) + 35 tRNA(Val) + YPR033C_peptide  (cytoplasm)

19124. r_YPR035W_peptide_translation
   1486 H2O + 743 ATP + 743 GTP + 30 Ala-tRNA(Ala) + 22 Arg-tRNA(Arg) + 15 Asn-tRNA(Asn) + 23 Asp-tRNA(Asp) + 7 Cys-tRNA(Cys) + 12 Gln-tRNA(Gln) + 27 Glu-tRNA(Glu) + 35 Gly-tRNA(Gly) + 11 His-tRNA(His) + 24 Ile-tRNA(Ile) + 20 Leu-tRNA(Leu) + 21 Lys-tRNA(Lys) + 13 Met-tRNA(Met) + 13 Phe-tRNA(Phe) + 18 Pro-tRNA(Pro) + 21 Ser-tRNA(Ser) + 16 Thr-tRNA(Thr) + 7 Trp-tRNA(Trp) + 21 Tyr-tRNA(Tyr) + 15 Val-tRNA(Val) → 1486 H+ + 1486 phosphate + 743 ADP + 743 GDP + 30 tRNA(Ala) + 22 tRNA(Arg) + 15 tRNA(Asn) + 23 tRNA(Asp) + 7 tRNA(Cys) + 12 tRNA(Gln) + 27 tRNA(Glu) + 35 tRNA(Gly) + 11 tRNA(His) + 24 tRNA(Ile) + 20 tRNA(Leu) + 21 tRNA(Lys) + 13 tRNA(Met) + 13 tRNA(Phe) + 18 tRNA(Pro) + 21 tRNA(Ser) + 16 tRNA(Thr) + 7 tRNA(Trp) + 21 tRNA(Tyr) + 15 tRNA(Val) + YPR035W_peptide  (cytoplasm)

19125. r_YPR036W_peptide_translation
   1918 H2O + 959 ATP + 959 GTP + 23 Ala-tRNA(Ala) + 15 Arg-tRNA(Arg) + 29 Asn-tRNA(Asn) + 31 Asp-tRNA(Asp) + 7 Cys-tRNA(Cys) + 25 Gln-tRNA(Gln) + 32 Glu-tRNA(Glu) + 16 Gly-tRNA(Gly) + 11 His-tRNA(His) + 40 Ile-tRNA(Ile) + 70 Leu-tRNA(Leu) + 41 Lys-tRNA(Lys) + 6 Met-tRNA(Met) + 17 Phe-tRNA(Phe) + 9 Pro-tRNA(Pro) + 38 Ser-tRNA(Ser) + 21 Thr-tRNA(Thr) + 5 Trp-tRNA(Trp) + 11 Tyr-tRNA(Tyr) + 32 Val-tRNA(Val) → 1918 H+ + 1918 phosphate + 959 ADP + 959 GDP + 23 tRNA(Ala) + 15 tRNA(Arg) + 29 tRNA(Asn) + 31 tRNA(Asp) + 7 tRNA(Cys) + 25 tRNA(Gln) + 32 tRNA(Glu) + 16 tRNA(Gly) + 11 tRNA(His) + 40 tRNA(Ile) + 70 tRNA(Leu) + 41 tRNA(Lys) + 6 tRNA(Met) + 17 tRNA(Phe) + 9 tRNA(Pro) + 38 tRNA(Ser) + 21 tRNA(Thr) + 5 tRNA(Trp) + 11 tRNA(Tyr) + 32 tRNA(Val) + YPR036W_peptide  (cytoplasm)

19126. r_YPR047W_peptide_translation
   1882 H2O + 941 ATP + 941 GTP + 13 Ala-tRNA(Ala) + 28 Arg-tRNA(Arg) + 27 Asn-tRNA(Asn) + 32 Asp-tRNA(Asp) + 6 Cys-tRNA(Cys) + 12 Gln-tRNA(Gln) + 34 Glu-tRNA(Glu) + 19 Gly-tRNA(Gly) + 14 His-tRNA(His) + 35 Ile-tRNA(Ile) + 43 Leu-tRNA(Leu) + 40 Lys-tRNA(Lys) + 14 Met-tRNA(Met) + 19 Phe-tRNA(Phe) + 20 Pro-tRNA(Pro) + 32 Ser-tRNA(Ser) + 28 Thr-tRNA(Thr) + 10 Trp-tRNA(Trp) + 15 Tyr-tRNA(Tyr) + 29 Val-tRNA(Val) → 1882 H+ + 1882 phosphate + 941 ADP + 941 GDP + 13 tRNA(Ala) + 28 tRNA(Arg) + 27 tRNA(Asn) + 32 tRNA(Asp) + 6 tRNA(Cys) + 12 tRNA(Gln) + 34 tRNA(Glu) + 19 tRNA(Gly) + 14 tRNA(His) + 35 tRNA(Ile) + 43 tRNA(Leu) + 40 tRNA(Lys) + 14 tRNA(Met) + 19 tRNA(Phe) + 20 tRNA(Pro) + 32 tRNA(Ser) + 28 tRNA(Thr) + 10 tRNA(Trp) + 15 tRNA(Tyr) + 29 tRNA(Val) + YPR047W_peptide  (cytoplasm)

19127. r_YPR058W_peptide_translation
   1234 H2O + 617 ATP + 617 GTP + 27 Ala-tRNA(Ala) + 16 Arg-tRNA(Arg) + 13 Asn-tRNA(Asn) + 9 Asp-tRNA(Asp) + 5 Cys-tRNA(Cys) + 12 Gln-tRNA(Gln) + 14 Glu-tRNA(Glu) + 31 Gly-tRNA(Gly) + 7 His-tRNA(His) + 14 Ile-tRNA(Ile) + 35 Leu-tRNA(Leu) + 17 Lys-tRNA(Lys) + 10 Met-tRNA(Met) + 16 Phe-tRNA(Phe) + 16 Pro-tRNA(Pro) + 16 Ser-tRNA(Ser) + 23 Thr-tRNA(Thr) + 2 Trp-tRNA(Trp) + 7 Tyr-tRNA(Tyr) + 18 Val-tRNA(Val) → 1234 H+ + 1234 phosphate + 617 ADP + 617 GDP + 27 tRNA(Ala) + 16 tRNA(Arg) + 13 tRNA(Asn) + 9 tRNA(Asp) + 5 tRNA(Cys) + 12 tRNA(Gln) + 14 tRNA(Glu) + 31 tRNA(Gly) + 7 tRNA(His) + 14 tRNA(Ile) + 35 tRNA(Leu) + 17 tRNA(Lys) + 10 tRNA(Met) + 16 tRNA(Phe) + 16 tRNA(Pro) + 16 tRNA(Ser) + 23 tRNA(Thr) + 2 tRNA(Trp) + 7 tRNA(Tyr) + 18 tRNA(Val) + YPR058W_peptide  (cytoplasm)

19128. r_YPR060C_peptide_translation
   1030 H2O + 515 ATP + 515 GTP + 11 Ala-tRNA(Ala) + 15 Arg-tRNA(Arg) + 13 Asn-tRNA(Asn) + 14 Asp-tRNA(Asp) + 2 Cys-tRNA(Cys) + 5 Gln-tRNA(Gln) + 27 Glu-tRNA(Glu) + 8 Gly-tRNA(Gly) + 4 His-tRNA(His) + 27 Ile-tRNA(Ile) + 20 Leu-tRNA(Leu) + 23 Lys-tRNA(Lys) + 4 Met-tRNA(Met) + 14 Phe-tRNA(Phe) + 16 Pro-tRNA(Pro) + 17 Ser-tRNA(Ser) + 11 Thr-tRNA(Thr) + Trp-tRNA(Trp) + 10 Tyr-tRNA(Tyr) + 15 Val-tRNA(Val) → 1030 H+ + 1030 phosphate + 515 ADP + 515 GDP + 11 tRNA(Ala) + 15 tRNA(Arg) + 13 tRNA(Asn) + 14 tRNA(Asp) + 2 tRNA(Cys) + 5 tRNA(Gln) + 27 tRNA(Glu) + 8 tRNA(Gly) + 4 tRNA(His) + 27 tRNA(Ile) + 20 tRNA(Leu) + 23 tRNA(Lys) + 4 tRNA(Met) + 14 tRNA(Phe) + 16 tRNA(Pro) + 17 tRNA(Ser) + 11 tRNA(Thr) + tRNA(Trp) + 10 tRNA(Tyr) + 15 tRNA(Val) + YPR060C_peptide  (cytoplasm)